bin_019 (David-Lee86/min-com-choc): L-proline biosynthesis I
Organism: an organism or community that the file does not name
4 reactions and 4 genes.

1. L-glutamate 5-semialdehyde dehydratase (spontaneous)
   H+ + H2O + (S)-1-pyrroline-5-carboxylate <=> L-glutamate-5-semialdehyde  (cytosol)

2. ATP:L-glutamate 5-phosphotransferase
   L-glutamate + ATP => γ-L-glutamyl 5-phosphate + ADP  (cytosol)
   Genes: (bin_019_contig28_64417_64677_+) or (bin_019_contig28_64728_65531_+)

3. L-Glutamate-5-semialdehyde:NADP+ 5-oxidoreductase (phosphorylationg)
   γ-L-glutamyl 5-phosphate + NADPH + H+ => L-glutamate-5-semialdehyde + phosphate + NADP+  (cytosol)
   Genes: bin_019_contig28_65541_66794_+

4. L-Proline:NAD+ 5-oxidoreductase
   (S)-1-pyrroline-5-carboxylate + NAD(P)H + 2 H+ => L-proline + NAD(P)+  (cytosol)
   Genes: bin_019_contig7_44998_45354_+